L_pla_gurobi (Anna-cell/mimeco): Cofactor and Prosthetic Group Metabolism
Organism: an organism or community that the file does not name
16 reactions and 14 genes.
The model file names no subsystems; reactions are grouped by the subsystem or pathway that their identifiers have in BiGG, VMH, KEGG or MetaCyc, so a group may be only a fragment of its pathway.

1. Aminopyrimidine aminohydrolase (AMPAH)
   H2O + Thiamin => 4-Amino-5-hydroxymethyl-2-methylpyrimidine + 4-Methyl-5-(2-hydroxyethyl)-thiazole + H+  (cytosol)

2. ATP:GTP 3'-diphosphotransferase (GTPDPK_1), EC 2.7.6.5
   ATP + GTP => AMP + Guanosine 3'-diphosphate 5'-triphosphate + H+  (cytosol)
   Genes: WP_003640696.1 or WP_003640879.1 or WP_003641867.1

3. Lipoate-ATP adenylate transferase (LIPATPT_2)
   ATP + H+ + Lipoate => Lipoyl-AMP + Diphosphate  (cytosol)
   Genes: WP_003642650.1

4. NAD kinase (NADK_1)
   ATP + NAD+ => ADP + NADP+ + H+  (cytosol)
   Genes: WP_022638182.1

5. Nicotinamide ribonucleotide phosphohydrolase (NMNHYD_1)
   H2O + NMN => Phosphate + N Ribosylnicotinamide  (cytosol)
   Genes: WP_003644625.1

6. Purine-nucleoside phosphorylase (PNP_1)
   Phosphate + N Ribosylnicotinamide <=> Nicotinamide + Alpha-D-Ribose 1-phosphate + H+  (cytosol)
   Genes: WP_013355107.1

7. Nucleotide phosphatase (NP1_1)
   Nicotinate D-ribonucleoside + Phosphate <=> Nicotinate + Alpha-D-Ribose 1-phosphate + H+  (cytosol)
   Genes: WP_013355107.1

8. Phosphopantothenate-cysteine ligase (PPNCL2_1)
   D-4'-Phosphopantothenate + CTP + L-Cysteine => N-((R)-4-Phosphopantothenoyl)-L-cysteine + CMP + Diphosphate + H+  (cytosol)
   Genes: WP_003640363.1

9. Riboflavin kinase (RBFK_1)
   ATP + Riboflavin C17H20N4O6 => ADP + FMN C17H19N4O9P + H+  (cytosol)
   Genes: WP_003640715.1

10. FMN adenylyltransferase (FMNAT_1)
   ATP + FMN C17H19N4O9P + H+ => FAD + Diphosphate  (cytosol)
   Genes: WP_003640715.1

11. Staphyloferrin A Mediated Iron Acquisition (SMIA1)
   Fe2+ + Staphyloferrin A <=> Iron bound extracellular staphyloferrin A  (extracellular space)
   Genes: WP_003642350.1

12. Staphyloferrin B Mediated Iron Acquisition (SMIB1)
   Fe2+ + Staphyloferrin B <=> Iron bound extracellular staphyloferrin B  (extracellular space)
   Genes: WP_003642350.1

13. Hydrogen peroxide reductase (thioredoxin) (THIORDXi), EC 1.11.1.15, 1.11.1.16
   Hydrogen peroxide + Reduced thioredoxin => 2 H2O + Oxidized thioredoxin  (cytosol)
   Genes: WP_003641528.1 or WP_003643543.1

14. Thiazole phosphate synthesis (THZPSN_1)
   ATP + L-Cysteine + 1-deoxy-D-xylulose 5-phosphate + L-Tyrosine => 4-Hydroxy-benzyl alcohol + 4-Methyl-5-(2-phosphoethyl)-thiazole + L-Alanine + AMP + CO2 + H2O + Diphosphate + H+  (cytosol)
   Genes: WP_003640844.1

15. GcvH-L complex ADP ribosylation (GCVHADPr)
   N-Lipoyl gcvh-L protein + NAD+ => N-Lipoyl ADP-ribose gcvh-L protein + Nicotinamide  (cytosol)

16. GcvH-L complex reverse ADP ribosylation (GCVHRADPr)
   N-Lipoyl ADP-ribose gcvh-L protein + H2O => ADPribose + N-Lipoyl gcvh-L protein + H+  (cytosol)
   Genes: WP_003645538.1